SRR9222355.asm1 (Gibbons-Lab/2021_microbiome_course_data): Transport, ABC system
Organism: an organism or community that the file does not name
19 reactions and 10 genes.
The model file names no subsystems; reactions are grouped by the subsystem or pathway that their identifiers have in BiGG, VMH, KEGG or MetaCyc, so a group may be only a fragment of its pathway.

reaction | equation | compartment | EC | gene rule | PMID
4ABUTabcpp: GABA transport via ABC system  periplasm | 4-Aminobutanoate [periplasm] + ATP [cytosol] + H2O [cytosol] => 4-Aminobutanoate [cytosol] + ADP [cytosol] + H+ [cytosol] + Phosphate [cytosol] | several | - | k79_6_23 and k79_70_30 | -
ALAGLUabcpp: L Alaninylglutamate  LalaLglu  transport via ABC system  periplasm | L-alanine-L-glutamate [periplasm] + ATP [cytosol] + H2O [cytosol] => L-alanine-L-glutamate [cytosol] + ADP [cytosol] + H+ [cytosol] + Phosphate [cytosol] | several | - | (k79_97_18 and k79_97_19 and k79_97_20 and k79_97_21) or (k79_108_59 and k79_97_18 and k79_97_19 and k79_97_20 and k79_97_21) or (k79_61_21 and k79_97_18 and k79_97_19 and k79_97_20 and k79_97_21) | -
ALAHISabcpp: L Alaninylhistidine  Ala His  transport via ABC system  periplasm | L alaninylhistidine [periplasm] + ATP [cytosol] + H2O [cytosol] => ADP [cytosol] + L alaninylhistidine [cytosol] + H+ [cytosol] + Phosphate [cytosol] | several | - | (k79_97_18 and k79_97_19 and k79_97_20 and k79_97_21) or (k79_108_59 and k79_97_18 and k79_97_19 and k79_97_20 and k79_97_21) or (k79_61_21 and k79_97_18 and k79_97_19 and k79_97_20 and k79_97_21) | -
ALALEUabcpp: L Alaninylleucine  Ala Leu  transport via ABC system  periplasm | L alaninylleucine [periplasm] + ATP [cytosol] + H2O [cytosol] => ADP [cytosol] + L alaninylleucine [cytosol] + H+ [cytosol] + Phosphate [cytosol] | several | - | (k79_97_18 and k79_97_19 and k79_97_20 and k79_97_21) or (k79_108_59 and k79_97_18 and k79_97_19 and k79_97_20 and k79_97_21) or (k79_61_21 and k79_97_18 and k79_97_19 and k79_97_20 and k79_97_21) | -
ALATHRabcpp: L Alaninylthreonine  Ala thr  transport via ABC system  periplasm | L alaninylthreonine [periplasm] + ATP [cytosol] + H2O [cytosol] => ADP [cytosol] + L alaninylthreonine [cytosol] + H+ [cytosol] + Phosphate [cytosol] | several | - | (k79_97_18 and k79_97_19 and k79_97_20 and k79_97_21) or (k79_108_59 and k79_97_18 and k79_97_19 and k79_97_20 and k79_97_21) or (k79_61_21 and k79_97_18 and k79_97_19 and k79_97_20 and k79_97_21) | -
ALATRPabcpp: L Alaninyltryptophan  Ala Trp  transport via ABC system  periplasm | L alaninyltryptophan [periplasm] + ATP [cytosol] + H2O [cytosol] => ADP [cytosol] + L alaninyltryptophan [cytosol] + H+ [cytosol] + Phosphate [cytosol] | several | - | (k79_97_18 and k79_97_19 and k79_97_20 and k79_97_21) or (k79_108_59 and k79_97_18 and k79_97_19 and k79_97_20 and k79_97_21) or (k79_61_21 and k79_97_18 and k79_97_19 and k79_97_20 and k79_97_21) | -
CARNabcpp: Carnosine transport via ABC system  periplasm | ATP [cytosol] + L-Carnosine [periplasm] + H2O [cytosol] => ADP [cytosol] + L-Carnosine [cytosol] + H+ [cytosol] + Phosphate [cytosol] | several | - | (k79_97_18 and k79_97_19 and k79_97_20 and k79_97_21) or (k79_108_59 and k79_97_18 and k79_97_19 and k79_97_20 and k79_97_21) or (k79_61_21 and k79_97_18 and k79_97_19 and k79_97_20 and k79_97_21) | -
GLYGLNabcpp: L Glycinylglutamine  Gly Gln  transport via ABC system  periplasm | ATP [cytosol] + L glycinylglutamine [periplasm] + H2O [cytosol] => ADP [cytosol] + L glycinylglutamine [cytosol] + H+ [cytosol] + Phosphate [cytosol] | several | - | (k79_97_18 and k79_97_19 and k79_97_20 and k79_97_21) or (k79_108_59 and k79_97_18 and k79_97_19 and k79_97_20 and k79_97_21) or (k79_61_21 and k79_97_18 and k79_97_19 and k79_97_20 and k79_97_21) | -
GLYGLUabcpp: L Glycinylglutamate  Gly Glu  transport via ABC system  periplasm | ATP [cytosol] + L glycinylglutamate [periplasm] + H2O [cytosol] => ADP [cytosol] + L glycinylglutamate [cytosol] + H+ [cytosol] + Phosphate [cytosol] | several | - | (k79_97_18 and k79_97_19 and k79_97_20 and k79_97_21) or (k79_108_59 and k79_97_18 and k79_97_19 and k79_97_20 and k79_97_21) or (k79_61_21 and k79_97_18 and k79_97_19 and k79_97_20 and k79_97_21) | -
GLYGLYabcpp: L Glycinilglycine  Gly Gly  transport via ABC system  periplasm | ATP [cytosol] + Glycylglycine [periplasm] + H2O [cytosol] => ADP [cytosol] + Glycylglycine [cytosol] + H+ [cytosol] + Phosphate [cytosol] | several | - | (k79_97_18 and k79_97_19 and k79_97_20 and k79_97_21) or (k79_108_59 and k79_97_18 and k79_97_19 and k79_97_20 and k79_97_21) or (k79_61_21 and k79_97_18 and k79_97_19 and k79_97_20 and k79_97_21) | -
GLYMETabcpp: L Glycinylmethionine  Gly Met  transport via ABC system  periplasm | ATP [cytosol] + L Glycinylmethionine [periplasm] + H2O [cytosol] => ADP [cytosol] + L Glycinylmethionine [cytosol] + H+ [cytosol] + Phosphate [cytosol] | several | - | (k79_97_18 and k79_97_19 and k79_97_20 and k79_97_21) or (k79_108_59 and k79_97_18 and k79_97_19 and k79_97_20 and k79_97_21) or (k79_61_21 and k79_97_18 and k79_97_19 and k79_97_20 and k79_97_21) | -
GLYPHEabcpp: L Glycinilphenylalanin  Gly Phe  transport via ABC system  periplasm | ATP [cytosol] + Glycylphenylalanine [periplasm] + H2O [cytosol] => ADP [cytosol] + Glycylphenylalanine [cytosol] + H+ [cytosol] + Phosphate [cytosol] | several | - | (k79_97_18 and k79_97_19 and k79_97_20 and k79_97_21) or (k79_108_59 and k79_97_18 and k79_97_19 and k79_97_20 and k79_97_21) or (k79_61_21 and k79_97_18 and k79_97_19 and k79_97_20 and k79_97_21) | -
GLYSERabcpp: L Glycinylserine  Gly Ser  transport via ABC system  periplasm | ATP [cytosol] + L glycinylserine [periplasm] + H2O [cytosol] => ADP [cytosol] + L glycinylserine [cytosol] + H+ [cytosol] + Phosphate [cytosol] | several | - | (k79_97_18 and k79_97_19 and k79_97_20 and k79_97_21) or (k79_108_59 and k79_97_18 and k79_97_19 and k79_97_20 and k79_97_21) or (k79_61_21 and k79_97_18 and k79_97_19 and k79_97_20 and k79_97_21) | -
HISGLYabcpp: L Histidinylglycine  His Gly  transport via ABC system  periplasm | ATP [cytosol] + H2O [cytosol] + L histidinylglycine [periplasm] => ADP [cytosol] + H+ [cytosol] + L histidinylglycine [cytosol] + Phosphate [cytosol] | several | - | (k79_97_18 and k79_97_19 and k79_97_20 and k79_97_21) or (k79_108_59 and k79_97_18 and k79_97_19 and k79_97_20 and k79_97_21) or (k79_61_21 and k79_97_18 and k79_97_19 and k79_97_20 and k79_97_21) | -
HISHISabcpp: L Histidinylhistidine  His His  transport via ABC system  periplasm | ATP [cytosol] + H2O [cytosol] + L histidinylhistidine [periplasm] => ADP [cytosol] + H+ [cytosol] + L histidinylhistidine [cytosol] + Phosphate [cytosol] | several | - | (k79_97_18 and k79_97_19 and k79_97_20 and k79_97_21) or (k79_108_59 and k79_97_18 and k79_97_19 and k79_97_20 and k79_97_21) or (k79_61_21 and k79_97_18 and k79_97_19 and k79_97_20 and k79_97_21) | -
LEULEUabcpp: L leucylleucine  leuleu  transport via ABC system  periplasm | ATP [cytosol] + H2O [cytosol] + Leucylleucine [periplasm] => ADP [cytosol] + H+ [cytosol] + Leucylleucine [cytosol] + Phosphate [cytosol] | several | - | (k79_97_18 and k79_97_19 and k79_97_20 and k79_97_21) or (k79_108_59 and k79_97_18 and k79_97_19 and k79_97_20 and k79_97_21) or (k79_61_21 and k79_97_18 and k79_97_19 and k79_97_20 and k79_97_21) | -
PACALtabcpp: Phenylacetaldehyde transport via ABC system  periplasm | ATP [cytosol] + H2O [cytosol] + Phenylacetaldehyde [periplasm] => ADP [cytosol] + H+ [cytosol] + Phenylacetaldehyde [cytosol] + Phosphate [cytosol] | several | - | k79_61_2 | -
PEAtabcpp: Phenyl ethylamine transport via ABC system  periplasm | ATP [cytosol] + H2O [cytosol] + Phenethylamine [periplasm] => ADP [cytosol] + H+ [cytosol] + Phenethylamine [cytosol] + Phosphate [cytosol] | several | - | k79_61_2 | -
UREAabcpp: Urea transport via ABC system (periplasm) | ATP [cytosol] + H2O [cytosol] + Urea [periplasm] => ADP [cytosol] + H+ [cytosol] + Phosphate [cytosol] + Urea [cytosol] | several | - | k79_23_157 | -